Phenylobacterium-zucineum (paromita98/RECONSTRUCTION-OF-GENOME-SCALE-METABOLIC-MODEL): ferulate and sinapate biosynthesis
Organism: Phenylobacterium zucineum
4 reactions and 1 gene.

- H2O + NAD + Ferulaldehyde => 2 H+ + NADH + Ferulate in the cytosol. Coniferyl aldehyde:NAD oxidoreductase (EC 1.2.1.68), encoded by NC_011144_1_1133383_1132004.
- H2O + NADP + Ferulaldehyde => 2 H+ + NADPH + Ferulate in the cytosol. Coniferyl aldehyde:NADP oxidoreductase (EC 1.2.1.68), encoded by NC_011144_1_1133383_1132004.
- H2O + NAD + Sinapaldehyde => 2 H+ + NADH + Sinapate in the cytosol. sinapoyl aldehyde:NAD oxidoreductase (EC 1.2.1.68), encoded by NC_011144_1_1133383_1132004.
- H2O + NADP + Sinapaldehyde <=> 2 H+ + NADPH + Sinapate in the cytosol. sinapoyl aldehyde:NADP oxidoreductase (EC 1.2.1.68), encoded by NC_011144_1_1133383_1132004.